pyridoxal 5'-phosphate salvage II (plants) in an organism or community that the file does not name
Subsystem of Mergem of draft translated to metanetx (mergem v1.1.0) (natJimenez/eukaryo_methods), a genome-scale metabolic model of an organism or community that the file does not name. It holds 8 reactions and 6 genes.
The model file names no subsystems; reactions are grouped by the subsystem or pathway that their identifiers have in BiGG, VMH, KEGG or MetaCyc, so a group may be only a fragment of its pathway.

1. pyridoxal phosphatase (MNXR103368)
   pyridoxal 5'-phosphate + H2O => pyridoxal + phosphate  (cytosol)
   Genes: gp_EGV__NINE____FOUR____THREE____TWO____ONE______FOUR____SIX______ONE__ or gp_EGV__NINE____FIVE____SIX____FOUR____SEVEN______FOUR____SIX______ONE__

2. pyridoxal kinase (MNXR103361~)
   pyridoxal + ATP => pyridoxal 5'-phosphate + ADP + H+  (cytosol)
   Genes: gp_EGW__ONE____THREE____SEVEN____EIGHT____THREE______FOUR____SIX______ONE__ or gp_EGW__ZERO____NINE____ONE____FIVE____ONE______FOUR____SIX______ONE__

3. pyridoxamine 5'-phosphate oxidase (MNXR103355)
   H2O + pyridoxamine 5'-phosphate + oxygen => hydrogen peroxide + pyridoxal 5'-phosphate + ammonium  (cytosol)
   Genes: gp_EGW__ZERO____FIVE____TWO____FIVE____NINE______FOUR____SIX______ONE__ or gp_EGW__ZERO____SIX____ONE____NINE____THREE______FOUR____SIX______ONE__

4. pyridoxine kinase (MNXR103362)
   ATP + pyridoxine => H+ + ADP + pyridoxine 5'-phosphate  (cytosol)
   Genes: gp_EGW__ONE____THREE____SEVEN____EIGHT____THREE______FOUR____SIX______ONE__ or gp_EGW__ZERO____NINE____ONE____FIVE____ONE______FOUR____SIX______ONE__

5. pyridoxine 5'-phosphate oxidase (MNXR102438~)
   oxygen + pyridoxine 5'-phosphate => hydrogen peroxide + pyridoxal 5'-phosphate  (cytosol)
   Genes: gp_EGW__ZERO____FIVE____TWO____FIVE____NINE______FOUR____SIX______ONE__ or gp_EGW__ZERO____SIX____ONE____NINE____THREE______FOUR____SIX______ONE__

6. pyridoxine-5'-phosphate phosphatase (MNXR102440~)
   pyridoxine 5'-phosphate + H2O => pyridoxine + phosphate  (cytosol)
   Genes: gp_EGV__NINE____FOUR____THREE____TWO____ONE______FOUR____SIX______ONE__ or gp_EGV__NINE____FIVE____SIX____FOUR____SEVEN______FOUR____SIX______ONE__

7. pyridoxamine kinase (MNXR103357~)
   ATP + pyridoxamine => H+ + ADP + pyridoxamine 5'-phosphate  (cytosol)
   Genes: gp_EGW__ONE____THREE____SEVEN____EIGHT____THREE______FOUR____SIX______ONE__ or gp_EGW__ZERO____NINE____ONE____FIVE____ONE______FOUR____SIX______ONE__

8. RXN-14046 (MNXR100763~)
   pyridoxamine 5'-phosphate + H2O => pyridoxamine + phosphate  (cytosol)
   Genes: gp_EGV__NINE____FOUR____THREE____TWO____ONE______FOUR____SIX______ONE__ or gp_EGV__NINE____FIVE____SIX____FOUR____SEVEN______FOUR____SIX______ONE__